84521.0 (lanl/friendlyNets): Amino sugar and nucleotide sugar metabolism
Organism: Dolosicoccus paucivorans
13 reactions and 11 genes.
The model file names no subsystems; reactions are grouped by the subsystem or pathway that their identifiers have in BiGG, VMH, KEGG or MetaCyc, so a group may be only a fragment of its pathway.

reaction | equation | compartment | EC | gene rule | PMID
rxn01322_c0: N-Acetylneuraminate pyruvate-lyase (N-acetyl-D-mannosamine-forming) | Neu5Ac <=> N-Acetyl-D-mannosamine + Pyruvate | cytosol | 2.7.1.59, 4.1.3.3, 4.2.1.66 | WP_219722026.1 | -
rxn01951_c0: ATP:N-acyl-D-mannosamine 6-phosphotransferase | ATP + N-Acetyl-D-mannosamine => N-Acetylmannosamine 6-phosphate + ADP + H+ | cytosol | 2.7.1.60 | WP_092085824.1 | -
rxn01506_c0: N-Acetyl-D-glucosamine 6-phosphate 2-epimerase | N-Acetyl-D-glucosamine 6-phosphate <=> N-Acetylmannosamine 6-phosphate | cytosol | 5.1.3.9 | WP_102227305.1 | -
rxn01484_c0: N-Acetyl-D-glucosamine-6-phosphate amidohydrolase | N-Acetyl-D-glucosamine 6-phosphate + H2O <=> Acetate + D-Glucosamine phosphate | cytosol | 3.5.1.25 | WP_102227334.1 | -
rxn00552_c0: D-glucosamine-6-phosphate aminohydrolase (ketol isomerizing) | H2O + D-Glucosamine phosphate => NH3 + D-fructose-6-phosphate | cytosol | 3.5.99.6 | WP_234970772.1 | -
rxn01485_c0: D-Glucosamine 1-phosphate 1,6-phosphomutase | D-Glucosamine1-phosphate <=> D-Glucosamine phosphate | cytosol | 5.4.2.10 | WP_102227338.1 | -
rxn02285_c0: UDP-N-acetylmuramate:NADP+ oxidoreductase | NADP + UDP-MurNAc <=> UDP-N-acetylglucosamine enolpyruvate + NADPH + H+ | cytosol | 1.1.1.158, 1.3.1.98 | WP_102227399.1 | -
rxn03638_c0: Acetyl-CoA:D-glucosamine-1-phosphate N-acetyltransferase | D-Glucosamine1-phosphate + Acetyl-CoA => N-Acetyl-D-glucosamine1-phosphate + CoA + H+ | cytosol | 2.3.1.157 | WP_102227463.1 and WP_102227463.1 | -
rxn00293_c0: UTP:N-acetyl-alpha-D-glucosamine-1-phosphate uridylyltransferase | UTP + N-Acetyl-D-glucosamine1-phosphate => PPi + UDP-N-acetylglucosamine | cytosol | 2.7.7.23 | WP_102227463.1 and WP_102227463.1 | -
rxn00461_c0: Phosphoenolpyruvate:UDP-N-acetyl-D-glucosamine 1-carboxyvinyl-transferase | UDP-N-acetylglucosamine + Phosphoenolpyruvate => Phosphate + UDP-N-acetylglucosamine enolpyruvate | cytosol | 2.5.1.7 | WP_102227883.1 or WP_102227432.1 | -
rxn00298_c0: UDP-N-acetyl-D-glucosamine:NAD+ 6-oxidoreductase | H2O + 2 NAD + UDP-N-acetylglucosamine <=> UDP-N-acetyl-D-glucosaminouronate + 2 NADH + 3 H+ | cytosol | 1.1.1.136 | WP_092085862.1 | -
rxn00295_c0: UDP-N-acetyl-D-glucosamine 4-epimerase | UDP-N-acetylglucosamine => UDP-N-acetyl-D-galactosamine | cytosol | 5.1.3.2, 5.1.3.7 | - | -
rxn00297_c0: UDP-N-acetyl-D-glucosamine 2-epimerase | UDP-N-acetylglucosamine => UDP-N-acetyl-D-mannosamine | cytosol | 5.1.3.14 | - | -

Genes: WP_219722026.1, WP_102227334.1, WP_092085824.1, WP_234970772.1, WP_102227305.1, WP_102227399.1, WP_102227883.1, WP_102227432.1, WP_092085862.1, WP_102227463.1, WP_102227338.1